Valine, leucine and isoleucine biosynthesis - Enterobacter sp. N18-03635
KEGG pathway enb00290
Organism: Enterobacter sp. N18-03635 (Prokaryotes > Bacteria > Enterobacteria > Enterobacter)
The steps and any description are KEGG's general ones. This genome's genes are matched to them by orthology.
Class: Metabolism > Amino acid metabolism

Valine/isoleucine biosynthesis, pyruvate => valine / 2-oxobutanoate => isoleucine (module M00019, complete in this genome)
1. Pyruvate => (S)-2-Acetolactate. (S)-2-Acetolactate + CO2 <=> 2 Pyruvate (R00226, EC 2.2.1.6). Catalysed by acetolactate synthase I/II/III large subunit: ELK40_21925, ilvB (ELK40_00855), ilvI (ELK40_04245), alsS (ELK40_06260); acetolactate synthase I/III small subunit: ilvN (ELK40_00860), ilvN (ELK40_04250); acetolactate synthase II small subunit: ilvM (ELK40_21920).
2. (S)-2-Acetolactate <=> 3-Hydroxy-3-methyl-2-oxobutanoic acid (R05071, EC 1.1.1.86). Catalysed by ketol-acid reductoisomerase: ELK40_21895.
3. 3-Hydroxy-3-methyl-2-oxobutanoic acid <=> (R)-2,3-Dihydroxy-3-methylbutanoate. (R)-2,3-Dihydroxy-3-methylbutanoate + NADP+ <=> 3-Hydroxy-3-methyl-2-oxobutanoic acid + NADPH + H+ (R04440, EC 1.1.1.86). Catalysed by ketol-acid reductoisomerase: ELK40_21895.
  Alternative to steps 2-3: (S)-2-Acetolactate => (R)-2,3-Dihydroxy-3-methylbutanoate. (R)-2,3-Dihydroxy-3-methylbutanoate + NADP+ <=> (S)-2-Acetolactate + NADPH + H+ (R04439, EC 1.1.1.86). Catalysed by ketol-acid reductoisomerase: ELK40_21895.
4. (R)-2,3-Dihydroxy-3-methylbutanoate => 3-Methyl-2-oxobutanoic acid. (R)-2,3-Dihydroxy-3-methylbutanoate <=> 3-Methyl-2-oxobutanoic acid + H2O (R04441, EC 4.2.1.9). Catalysed by dihydroxy-acid dehydratase: ELK40_21910.
5. 3-Methyl-2-oxobutanoic acid => L-Valine. L-Valine + 2-Oxoglutarate <=> 3-Methyl-2-oxobutanoic acid + L-Glutamate (R01214, EC 2.6.1.42). Catalysed by branched-chain amino acid aminotransferase: ilvE (ELK40_21915).
6. New starting compound: 2-Oxobutanoate => (S)-2-Aceto-2-hydroxybutanoate. Pyruvate + 2-Oxobutanoate <=> (S)-2-Aceto-2-hydroxybutanoate + CO2 (R08648, EC 2.2.1.6). Catalysed by acetolactate synthase I/II/III large subunit: ELK40_21925, ilvB, ilvI, alsS; acetolactate synthase I/III small subunit: ilvN; acetolactate synthase II small subunit: ilvM.
7. (S)-2-Aceto-2-hydroxybutanoate <=> (R)-3-Hydroxy-3-methyl-2-oxopentanoate (R05069, EC 1.1.1.86). Catalysed by ketol-acid reductoisomerase: ELK40_21895.
8. (R)-3-Hydroxy-3-methyl-2-oxopentanoate <=> (R)-2,3-Dihydroxy-3-methylpentanoate. (R)-2,3-Dihydroxy-3-methylpentanoate + NADP+ <=> (R)-3-Hydroxy-3-methyl-2-oxopentanoate + NADPH + H+ (R05068, EC 1.1.1.86). Catalysed by ketol-acid reductoisomerase: ELK40_21895.
9. (R)-2,3-Dihydroxy-3-methylpentanoate => (S)-3-Methyl-2-oxopentanoic acid. (R)-2,3-Dihydroxy-3-methylpentanoate <=> (S)-3-Methyl-2-oxopentanoic acid + H2O (R05070, EC 4.2.1.9). Catalysed by dihydroxy-acid dehydratase: ELK40_21910.
10. (S)-3-Methyl-2-oxopentanoic acid => L-Isoleucine. L-Isoleucine + 2-Oxoglutarate <=> (S)-3-Methyl-2-oxopentanoic acid + L-Glutamate (R02199, EC 2.6.1.42). Catalysed by branched-chain amino acid aminotransferase: ilvE.

Leucine biosynthesis, 2-oxoisovalerate => 2-oxoisocaproate (module M00432, complete in this genome)
1. 3-Methyl-2-oxobutanoic acid + Acetyl-CoA => alpha-Isopropylmalate. alpha-Isopropylmalate + CoA <=> Acetyl-CoA + 3-Methyl-2-oxobutanoic acid + H2O (R01213, EC 2.3.3.13). Catalysed by 2-isopropylmalate synthase: leuA (ELK40_17900), ELK40_04230.
2. alpha-Isopropylmalate <=> (2R,3S)-3-Isopropylmalate. alpha-Isopropylmalate <=> 2-Isopropylmaleate + H2O (R03968, EC 4.2.1.33). Catalysed by 3-isopropylmalate/(R)-2-methylmalate dehydratase large subunit: leuC (ELK40_04220); 3-isopropylmalate/(R)-2-methylmalate dehydratase small subunit: leuD (ELK40_04215). Then: (2R,3S)-3-Isopropylmalate <=> 2-Isopropylmaleate + H2O (R04001, EC 4.2.1.33). Catalysed by 3-isopropylmalate/(R)-2-methylmalate dehydratase large subunit: leuC; 3-isopropylmalate/(R)-2-methylmalate dehydratase small subunit: leuD.
3. (2R,3S)-3-Isopropylmalate => 4-Methyl-2-oxopentanoate. (2R,3S)-3-Isopropylmalate + NAD+ <=> (2S)-2-Isopropyl-3-oxosuccinate + NADH + H+ (R04426, EC 1.1.1.85). Catalysed by 3-isopropylmalate dehydrogenase: leuB (ELK40_04225). Then: 4-Methyl-2-oxopentanoate + CO2 <=> (2S)-2-Isopropyl-3-oxosuccinate (R01652). Non-enzymatic.

Isoleucine biosynthesis, pyruvate => 2-oxobutanoate (module M00535, partly present)
1. Pyruvate => (R)-2-Methylmalate. Reaction R07399. No gene is listed for this step.
2. (R)-2-Methylmalate => 2-Methylmaleate. (R)-2-Methylmalate <=> 2-Methylmaleate + H2O (R03896, EC 4.2.1.35). Catalysed by 3-isopropylmalate/(R)-2-methylmalate dehydratase large subunit: leuC; 3-isopropylmalate/(R)-2-methylmalate dehydratase small subunit: leuD.
3. 2-Methylmaleate => D-erythro-3-Methylmalate. 2-Methylmaleate + H2O <=> D-erythro-3-Methylmalate (R03898, EC 4.2.1.35). Catalysed by 3-isopropylmalate/(R)-2-methylmalate dehydratase large subunit: leuC; 3-isopropylmalate/(R)-2-methylmalate dehydratase small subunit: leuD.
4. D-erythro-3-Methylmalate => 2-Oxobutanoate. 2-Oxobutanoate + CO2 + NADH + H+ <=> D-erythro-3-Methylmalate + NAD+ (R00994, EC 1.1.1.85). Catalysed by 3-isopropylmalate dehydrogenase: leuB.

Further reactions
  L-Threonine => 2-Oxobutanoate. L-Threonine <=> 2-Oxobutanoate + Ammonia (R00996, EC 4.3.1.19). Catalysed by threonine dehydratase: tdcB (ELK40_19820), ilvA (ELK40_21905).
  3-Methyl-2-oxobutanoic acid <=> L-Valine. L-Valine + Pyruvate <=> 3-Methyl-2-oxobutanoic acid + L-Alanine (R01215, EC 2.6.1.66). Catalysed by valine--pyruvate aminotransferase: ELK40_01545; alanine-synthesizing transaminase: ELK40_15880.
  L-Leucine <=> 4-Methyl-2-oxopentanoate. L-Leucine + 2-Oxoglutarate <=> 4-Methyl-2-oxopentanoate + L-Glutamate (R01090, EC 2.6.1.42). Catalysed by branched-chain amino acid aminotransferase: ilvE.

Compounds on the reference map, across all species
Pyruvate; Acetyl-CoA; 2-Oxobutanoate; L-Leucine; 3-Methyl-2-oxobutanoic acid; L-Valine; L-Threonine; 4-Methyl-2-oxopentanoate; L-Isoleucine; (S)-3-Methyl-2-oxopentanoic acid; 2-Methylmaleate; alpha-Isopropylmalate; (R)-2-Methylmalate; 2-Isopropylmaleate; 3-Hydroxy-3-methyl-2-oxobutanoic acid; (2S)-2-Isopropyl-3-oxosuccinate; (R)-2,3-Dihydroxy-3-methylbutanoate; (2R,3S)-3-Isopropylmalate; (S)-2-Aceto-2-hydroxybutanoate; (R)-2,3-Dihydroxy-3-methylpentanoate; (S)-2-Acetolactate; D-erythro-3-Methylmalate; (R)-3-Hydroxy-3-methyl-2-oxopentanoate

Modules complete in this genome
  Valine/isoleucine biosynthesis, pyruvate => valine / 2-oxobutanoate => isoleucine (M00019)
  Isoleucine biosynthesis, threonine => 2-oxobutanoate => isoleucine (M00570)
  Leucine biosynthesis, 2-oxoisovalerate => 2-oxoisocaproate (M00432)

Related pathways
  Glycine, serine and threonine metabolism; Valine, leucine and isoleucine degradation; Pyruvate metabolism
